NP_bin_50_pep (JianfengLiu1/Biohydrogen_GEMs_iMeta): Exchange and demand reactions
Organism: an organism or community that the file does not name
6 reactions.

Boundary reactions, extracellular space, both ways: 2-Oxobutanoate; Oxalate; Propanoyl phosphate; L-Rhamnose.
Boundary reactions, cytosol, leaves the system: 5-Methylthio-5-deoxy-D-ribulose 1-phosphate; Lipoate (protein bound).